Pathway: Metabolic pathways - Leptopilina heterotoma (part 2 of 8)
KEGG pathway lht01100
Organism: Leptopilina heterotoma (Eukaryotes > Animals > Insects > Hymenoptera)
Projected from a reference pathway through KEGG orthologs, so not all of it need apply to this organism.
Only part of this genome's gene assignments is listed here.

[Gluconeogenesis, oxaloacetate => fructose-6P (module M00003, complete in this genome)]
(7) Glycerone phosphate + D-Glyceraldehyde 3-phosphate <=> D-Fructose 1,6-bisphosphate. Reaction R01068 (122498382, Ald1), as in step 4 of module M00001.
(8) D-Fructose 1,6-bisphosphate <=> D-Fructose 6-phosphate. D-Fructose 1,6-bisphosphate + H2O <=> D-Fructose 6-phosphate + Orthophosphate (R00762, EC 3.1.3.11). Catalysed by fructose-1,6-bisphosphatase I: fbp (122503056).

[Glucuronate pathway (uronate pathway) (module M00014, complete in this genome)]
(1) UDP-glucose <=> UDP-glucuronate. UDP-glucose + H2O + 2 NAD+ <=> UDP-glucuronate + 2 NADH + 2 H+ (R00286, EC 1.1.1.22). Catalysed by UDPglucose 6-dehydrogenase: sgl (122508830).
(2) UDP-glucuronate <=> beta-D-Glucuronoside. UDP-glucuronate + ROH <=> UDP + beta-D-Glucuronoside (R01383, EC 2.4.1.17). Catalysed by glucuronosyltransferase: 122498096, 122498169, 122501946, 122501951, 122501952, 122501953, 122501957.
(3) beta-D-Glucuronoside <=> D-Glucuronate. H2O + beta-D-Glucuronoside <=> D-Glucuronate + Alcohol (R01478, EC 3.2.1.31). Catalysed by beta-glucuronidase: 122506360.
(4) D-Glucuronate <=> L-Gulonate. L-Gulonate + NADP+ <=> D-Glucuronate + NADPH + H+ (R01481, EC 1.1.1.2). Catalysed by alcohol dehydrogenase (NADP+): 122499001, 122504432, 122504433, 122507002, 122510086.
(5) L-Gulonate <=> 3-Dehydro-L-gulonate. L-Gulonate + NAD+ <=> 3-Dehydro-L-gulonate + NADH + H+ (R02640, EC 1.1.1.45). Catalysed by L-gulonate 3-dehydrogenase: Had1 (122504281).
(6) 3-Dehydro-L-gulonate <=> L-Xylulose. 3-Dehydro-L-gulonate <=> L-Xylulose + CO2 (R01905, EC 4.1.1.34). Catalysed by dehydro-L-gulonate decarboxylase: 122512349.
(7) L-Xylulose <=> Xylitol. Xylitol + NADP+ <=> L-Xylulose + NADPH + H+ (R01904, EC 1.1.1.10). Catalysed by L-xylulose reductase: 122512202.
(8) Xylitol <=> D-Xylulose. Xylitol + NAD+ <=> D-Xylulose + NADH + H+ (R01896, EC 1.1.1.14). Catalysed by L-iditol 2-dehydrogenase: 122500514.
(9) D-Xylulose <=> D-Xylulose 5-phosphate. ATP + D-Xylulose <=> ADP + D-Xylulose 5-phosphate (R01639, EC 2.7.1.17). Catalysed by xylulokinase: 122501821.

[Adenine ribonucleotide degradation, AMP => Urate (module M00958, complete in this genome)]
(1) AMP <=> IMP. AMP + H2O <=> IMP + Ammonia (R00181, EC 3.5.4.6). Catalysed by AMP deaminase: AMPdeam (122507864).
(2) IMP <=> Inosine. IMP + H2O <=> Inosine + Orthophosphate (R01126, EC 3.1.3.5). Catalysed by 5'-nucleotidase: Nt5b (122502338); 5'-nucleotidase: 122511480.
(3) From the substrate of step 1: AMP <=> Adenosine. AMP + H2O <=> Adenosine + Orthophosphate (R00183, EC 3.1.3.5). Catalysed by 5'-nucleotidase: Nt5b; 5'-nucleotidase: 122511480.
(4) Adenosine <=> Inosine. Adenosine + H2O <=> Inosine + Ammonia (R01560, EC 3.5.4.4). Catalysed by adenosine deaminase: 122500629; adenosine deaminase CECR1: 122500584, 122500627, 122500631, 122500633.
(5) Inosine <=> Hypoxanthine. Inosine + Orthophosphate <=> Hypoxanthine + alpha-D-Ribose 1-phosphate (R01863, EC 2.4.2.1). Catalysed by purine-nucleoside phosphorylase: 122509896.
(6) Hypoxanthine <=> Xanthine. Hypoxanthine + NAD+ + H2O <=> Xanthine + NADH + H+ (R01768, EC 1.17.1.4). Catalysed by xanthine dehydrogenase/oxidase: ry (122503315). Alternatively: Hypoxanthine + Oxygen + H2O <=> Xanthine + Hydrogen peroxide (R01769, EC 1.17.3.2). Catalysed by xanthine dehydrogenase/oxidase: ry.
(7) Xanthine <=> Urate. Xanthine + NAD+ + H2O <=> Urate + NADH + H+ (R02103, EC 1.17.1.4). Catalysed by xanthine dehydrogenase/oxidase: ry. Alternatively: Xanthine + H2O + Oxygen <=> Urate + Hydrogen peroxide (R02107, EC 1.17.3.2). Catalysed by xanthine dehydrogenase/oxidase: ry.

[Deoxyribonucleotide biosynthesis, ADP/GDP/CDP/UDP => dATP/dGTP/dCTP/dUTP (module M00053, complete in this genome)]
(1) ADP <=> dADP. dADP + Thioredoxin disulfide + H2O <=> Thioredoxin + ADP (R02017, EC 1.17.4.1). Catalysed by ribonucleoside-diphosphate reductase subunit M1: RnrL (122499854); ribonucleoside-diphosphate reductase subunit M2: RnrS (122506004).
(2) dADP <=> dATP. ATP + dADP <=> ADP + dATP (R01137, EC 2.7.4.6). Catalysed by nucleoside-diphosphate kinase: nmdyn-D7 (122497938), 122500383, 122500385, nmdyn-D6 (122506974).
(3) New starting compound: GDP <=> dGDP. dGDP + Thioredoxin disulfide + H2O <=> GDP + Thioredoxin (R02019, EC 1.17.4.1). Catalysed by ribonucleoside-diphosphate reductase subunit M1: RnrL; ribonucleoside-diphosphate reductase subunit M2: RnrS.
(4) dGDP <=> dGTP. ATP + dGDP <=> ADP + dGTP (R01857, EC 2.7.4.6). Catalysed by nucleoside-diphosphate kinase: nmdyn-D7, 122500383, 122500385, nmdyn-D6.
(5) New starting compound: CDP <=> dCDP. dCDP + Thioredoxin disulfide + H2O <=> Thioredoxin + CDP (R02024, EC 1.17.4.1). Catalysed by ribonucleoside-diphosphate reductase subunit M1: RnrL; ribonucleoside-diphosphate reductase subunit M2: RnrS.
(6) dCDP <=> dCTP. ATP + dCDP <=> ADP + dCTP (R02326, EC 2.7.4.6). Catalysed by nucleoside-diphosphate kinase: nmdyn-D7, 122500383, 122500385, nmdyn-D6.
(7) New starting compound: UDP <=> dUDP. dUDP + Thioredoxin disulfide + H2O <=> Thioredoxin + UDP (R02018, EC 1.17.4.1). Catalysed by ribonucleoside-diphosphate reductase subunit M1: RnrL; ribonucleoside-diphosphate reductase subunit M2: RnrS.
(8) dUDP <=> dUTP. ATP + dUDP <=> ADP + dUTP (R02331, EC 2.7.4.6). Catalysed by nucleoside-diphosphate kinase: nmdyn-D7, 122500383, 122500385, nmdyn-D6.

[Citrate cycle, first carbon oxidation, oxaloacetate => 2-oxoglutarate (module M00010, complete in this genome)]
(1) Oxaloacetate + Acetyl-CoA <=> Citrate. Citrate + CoA <=> Acetyl-CoA + H2O + Oxaloacetate (R00351, EC 2.3.3.1). Catalysed by citrate synthase: kdn (122497849).
(2) Citrate <=> Isocitrate. Citrate <=> cis-Aconitate + H2O (R01325, EC 4.2.1.3). Catalysed by aconitate hydratase: 122498903, 122504756. Then: Isocitrate <=> cis-Aconitate + H2O (R01900, EC 4.2.1.3). Catalysed by aconitate hydratase: 122498903, 122504756. Alternatively: Citrate <=> Isocitrate (R01324, EC 4.2.1.3). Catalysed by aconitate hydratase: 122498903, 122504756.
(3) Isocitrate <=> 2-Oxoglutarate. Isocitrate + NADP+ <=> Oxalosuccinate + NADPH + H+ (R01899, EC 1.1.1.42). Catalysed by isocitrate dehydrogenase: Idh (122501640). Then: Oxalosuccinate <=> 2-Oxoglutarate + CO2 (R00268, EC 1.1.1.42). Catalysed by isocitrate dehydrogenase: Idh. Alternatively: Isocitrate + NADP+ <=> 2-Oxoglutarate + CO2 + NADPH + H+ (R00267, EC 1.1.1.42). Catalysed by isocitrate dehydrogenase: Idh. Alternatively: Isocitrate + NAD+ <=> 2-Oxoglutarate + CO2 + NADH + H+ (R00709, EC 1.1.1.41). Catalysed by isocitrate dehydrogenase (NAD+): Idh3b (122498803), Idh3a (122506155), Idh3g (122509152).

[beta-Oxidation, peroxisome, VLCFA (module M00861, complete in this genome)]
(1) (6Z,9Z,12Z,15Z,18Z,21Z)-Tetracosahexaenoyl-CoA => (2E,6Z,9Z,12Z,15Z,18Z,21Z)-Tetracosaheptaenoyl-CoA. (6Z,9Z,12Z,15Z,18Z,21Z)-Tetracosahexaenoyl-CoA + Oxygen <=> (2E,6Z,9Z,12Z,15Z,18Z,21Z)-Tetracosaheptaenoyl-CoA + Hydrogen peroxide (R07934, EC 1.3.3.6). Catalysed by acyl-CoA oxidase: ACOX1, 122502115, 122502123, 122502124, 122502126, 122506167, 122509652.
(2) (2E,6Z,9Z,12Z,15Z,18Z,21Z)-Tetracosaheptaenoyl-CoA => (3R,6Z,9Z,12Z,15Z,18Z,21Z)-3-Hydroxytetracosahexaenoyl-CoA. (3R,6Z,9Z,12Z,15Z,18Z,21Z)-3-Hydroxytetracosahexaenoyl-CoA <=> (2E,6Z,9Z,12Z,15Z,18Z,21Z)-Tetracosaheptaenoyl-CoA + H2O (R07935, EC 4.2.1.119). Catalysed by (3R)-3-hydroxyacyl-CoA dehydrogenase / 3a,7a,12a-trihydroxy-5b-cholest-24-enoyl-CoA hydratase / enoyl-CoA hydratase 2: Mfe2 (122501071).
(3) (3R,6Z,9Z,12Z,15Z,18Z,21Z)-3-Hydroxytetracosahexaenoyl-CoA => (6Z,9Z,12Z,15Z,18Z,21Z)-3-Oxotetracosahexaenoyl-CoA. (3R,6Z,9Z,12Z,15Z,18Z,21Z)-3-Hydroxytetracosahexaenoyl-CoA + NAD+ <=> (6Z,9Z,12Z,15Z,18Z,21Z)-3-Oxotetracosahexaenoyl-CoA + NADH + H+ (R07936, EC 1.1.1.-). Catalysed by (3R)-3-hydroxyacyl-CoA dehydrogenase / 3a,7a,12a-trihydroxy-5b-cholest-24-enoyl-CoA hydratase / enoyl-CoA hydratase 2: Mfe2.
(4) (6Z,9Z,12Z,15Z,18Z,21Z)-3-Oxotetracosahexaenoyl-CoA => (4Z,7Z,10Z,13Z,16Z,19Z)-Docosahexaenoyl-CoA. (4Z,7Z,10Z,13Z,16Z,19Z)-Docosahexaenoyl-CoA + Acetyl-CoA <=> CoA + (6Z,9Z,12Z,15Z,18Z,21Z)-3-Oxotetracosahexaenoyl-CoA (R07937, EC 2.3.1.176). Catalysed by sterol carrier protein 2: ScpX (122501280).
(5) New starting compound: (6Z,9Z,12Z,15Z,18Z)-Tetracosapentaenoyl-CoA => (2E,6Z,9Z,12Z,15Z,18Z)-Tetracosahexaenoyl-CoA. (6Z,9Z,12Z,15Z,18Z)-Tetracosapentaenoyl-CoA + Oxygen <=> (2E,6Z,9Z,12Z,15Z,18Z)-Tetracosahexaenoyl-CoA + Hydrogen peroxide (R07950, EC 1.3.3.6). Catalysed by acyl-CoA oxidase: ACOX1, 122502115, 122502123, 122502124, 122502126, 122506167, 122509652.
(6) (2E,6Z,9Z,12Z,15Z,18Z)-Tetracosahexaenoyl-CoA => (3R,6Z,9Z,12Z,15Z,18Z)-3-Hydroxytetracosapentaenoyl-CoA. (3R,6Z,9Z,12Z,15Z,18Z)-3-Hydroxytetracosapentaenoyl-CoA <=> (2E,6Z,9Z,12Z,15Z,18Z)-Tetracosahexaenoyl-CoA + H2O (R07951, EC 4.2.1.119). Catalysed by (3R)-3-hydroxyacyl-CoA dehydrogenase / 3a,7a,12a-trihydroxy-5b-cholest-24-enoyl-CoA hydratase / enoyl-CoA hydratase 2: Mfe2.
(7) (3R,6Z,9Z,12Z,15Z,18Z)-3-Hydroxytetracosapentaenoyl-CoA => (6Z,9Z,12Z,15Z,18Z)-3-Oxotetracosapentaenoyl-CoA. (3R,6Z,9Z,12Z,15Z,18Z)-3-Hydroxytetracosapentaenoyl-CoA + NAD+ <=> (6Z,9Z,12Z,15Z,18Z)-3-Oxotetracosapentaenoyl-CoA + NADH + H+ (R07952, EC 1.1.1.-). Catalysed by (3R)-3-hydroxyacyl-CoA dehydrogenase / 3a,7a,12a-trihydroxy-5b-cholest-24-enoyl-CoA hydratase / enoyl-CoA hydratase 2: Mfe2.
(8) (6Z,9Z,12Z,15Z,18Z)-3-Oxotetracosapentaenoyl-CoA => (4Z,7Z,10Z,13Z,16Z)-Docosapentaenoyl-CoA. (4Z,7Z,10Z,13Z,16Z)-Docosapentaenoyl-CoA + Acetyl-CoA <=> CoA + (6Z,9Z,12Z,15Z,18Z)-3-Oxotetracosapentaenoyl-CoA (R07953, EC 2.3.1.176). Catalysed by sterol carrier protein 2: ScpX.

[Ubiquinone biosynthesis, eukaryotes, 4-hydroxybenzoate + polyprenyl-PP => ubiquinone (module M00128, complete in this genome)]
(1) 4-Hydroxybenzoate + all-trans-Polyprenyl diphosphate <=> 4-Hydroxy-3-polyprenylbenzoate. all-trans-Polyprenyl diphosphate + 4-Hydroxybenzoate <=> 4-Hydroxy-3-polyprenylbenzoate + Diphosphate (R05000, EC 2.5.1.39). Catalysed by 4-hydroxybenzoate polyprenyltransferase: Coq2 (122505864).
(2) 4-Hydroxy-3-polyprenylbenzoate <=> 3,4-Dihydroxy-5-polyprenylbenzoate. 4-Hydroxy-3-polyprenylbenzoate + 2 Reduced [2Fe-2S] ferredoxin + Oxygen + 2 H+ <=> 3,4-Dihydroxy-5-polyprenylbenzoate + 2 Oxidized [2Fe-2S] ferredoxin + H2O (R08770, EC 1.14.15.45). Catalysed by 4-hydroxy-3-polyprenylbenzoate 5-hydroxylase / 2-methoxy-6-polyprenylphenol 4-hydroxylase: Coq6 (122506890).
(3) 3,4-Dihydroxy-5-polyprenylbenzoate <=> 3-Methoxy-4-hydroxy-5-polyprenylbenzoate. 3,4-Dihydroxy-5-polyprenylbenzoate + S-Adenosyl-L-methionine <=> 3-Methoxy-4-hydroxy-5-polyprenylbenzoate + S-Adenosyl-L-homocysteine (R08771, EC 2.1.1.114). Catalysed by polyprenyldihydroxybenzoate methyltransferase / 3-demethylubiquinol 3-O-methyltransferase: 122502722, 122502767, 122502768.
(4) 3-Methoxy-4-hydroxy-5-polyprenylbenzoate <=> 2-Polyprenyl-6-methoxyphenol. 3-Methoxy-4-hydroxy-5-polyprenylbenzoate <=> 2-Polyprenyl-6-methoxyphenol + CO2 (R08772, EC 4.1.1.130). Catalysed by 4-hydroxy-3-methoxy-5-polyprenylbenzoate decarboxylase: 122509076.
(5) 2-Polyprenyl-6-methoxyphenol <=> 2-Methoxy-6-all-trans-polyprenyl-1,4-benzoquinol. 2-Polyprenyl-6-methoxyphenol + 2 Reduced [2Fe-2S] ferredoxin + Oxygen + 2 H+ <=> 2-Methoxy-6-all-trans-polyprenyl-1,4-benzoquinol + 2 Oxidized [2Fe-2S] ferredoxin + H2O (R13426, EC 1.14.15.46). Catalysed by 4-hydroxy-3-polyprenylbenzoate 5-hydroxylase / 2-methoxy-6-polyprenylphenol 4-hydroxylase: Coq6.
(6) 2-Methoxy-6-all-trans-polyprenyl-1,4-benzoquinol <=> 5-Methoxy-2-methyl-3-(all-trans-polyprenyl)benzene-1,4-diol. S-Adenosyl-L-methionine + 2-Methoxy-6-all-trans-polyprenyl-1,4-benzoquinol <=> S-Adenosyl-L-homocysteine + 5-Methoxy-2-methyl-3-(all-trans-polyprenyl)benzene-1,4-diol (R09737, EC 2.1.1.201). Catalysed by 2-methoxy-6-polyprenyl-1,4-benzoquinol methylase: Coq5 (122505209).
(7) 5-Methoxy-2-methyl-3-(all-trans-polyprenyl)benzene-1,4-diol => 2-Polyprenyl-3-methyl-6-methoxy-1,4-benzoquinone. Reaction R13456.
(8) 2-Polyprenyl-3-methyl-6-methoxy-1,4-benzoquinone <=> 2-Polyprenyl-3-methyl-5-hydroxy-6-methoxy-1,4-benzoquinone. 2-Polyprenyl-3-methyl-6-methoxy-1,4-benzoquinone + NADH + Oxygen <=> 2-Polyprenyl-3-methyl-5-hydroxy-6-methoxy-1,4-benzoquinone + NAD+ + H2O (R13408, EC 1.14.13.253). Catalysed by 3-demethoxyubiquinone 3-hydroxylase (NADH): Coq7 (122508586).
(9) 2-Polyprenyl-3-methyl-5-hydroxy-6-methoxy-1,4-benzoquinone <=> Ubiquinone. 2-Polyprenyl-3-methyl-5-hydroxy-6-methoxy-1,4-benzoquinone + S-Adenosyl-L-methionine <=> Ubiquinone + S-Adenosyl-L-homocysteine (R08781, EC 2.1.1.64). Catalysed by polyprenyldihydroxybenzoate methyltransferase / 3-demethylubiquinol 3-O-methyltransferase: 122502722, 122502767, 122502768.

[Malonate semialdehyde pathway, propanoyl-CoA => acetyl-CoA (module M00013, complete in this genome)]
(1) Propanoyl-CoA <=> Propenoyl-CoA. Electron-transferring flavoprotein + Propanoyl-CoA <=> Reduced electron-transferring flavoprotein + Propenoyl-CoA (R04432, EC 1.3.8.1). Catalysed by butyryl-CoA dehydrogenase: Arc42. Alternatively: Propanoyl-CoA + Oxygen <=> Propenoyl-CoA + Hydrogen peroxide (R12356, EC 1.3.3.6). Catalysed by acyl-CoA oxidase: ACOX1, 122502115, 122502123, 122502124, 122502126, 122506167, 122509652.
(2) Propenoyl-CoA <=> 3-Hydroxypropionyl-CoA. 3-Hydroxypropionyl-CoA <=> Propenoyl-CoA + H2O (R03045, EC 4.2.1.17). Catalysed by enoyl-CoA hydratase: Echs1; enoyl-CoA hydratase / long-chain 3-hydroxyacyl-CoA dehydrogenase: Mtpalpha.
(3) 3-Hydroxypropionyl-CoA <=> 3-Hydroxypropanoate. 3-Hydroxypropanoate + CoA <=> 3-Hydroxypropionyl-CoA + H2O (R03158, EC 3.1.2.4). Catalysed by 3-hydroxyisobutyryl-CoA hydrolase: 122508934.
(4) 3-Hydroxypropanoate <=> 3-Oxopropanoate. 3-Hydroxypropanoate + NAD+ <=> 3-Oxopropanoate + NADH + H+ (R01608, EC 1.1.1.59). Catalysed by 3-hydroxyisobutyrate/3-hydroxypropionate dehydrogenase: 122502756.
(5) 3-Oxopropanoate <=> Acetyl-CoA. 3-Oxopropanoate + CoA + NAD+ <=> Acetyl-CoA + CO2 + NADH + H+ (R00705, EC 1.2.1.18, 1.2.1.27). Catalysed by malonate-semialdehyde dehydrogenase (acetylating) / methylmalonate-semialdehyde dehydrogenase: 122507691. Alternatively: 3-Oxopropanoate + CoA + NADP+ <=> Acetyl-CoA + CO2 + NADPH + H+ (R00706, EC 1.2.1.18). Catalysed by malonate-semialdehyde dehydrogenase (acetylating) / methylmalonate-semialdehyde dehydrogenase: 122507691.

[C5 isoprenoid biosynthesis, mevalonate pathway (module M00095, complete in this genome)]
(1) Acetyl-CoA <=> Acetoacetyl-CoA. Reaction R00238 (Acat1, Acat2, yip2, Mtpbeta), as in step 28 of module M00087.
(2) Acetoacetyl-CoA + Acetyl-CoA <=> (S)-3-Hydroxy-3-methylglutaryl-CoA. (S)-3-Hydroxy-3-methylglutaryl-CoA + CoA <=> Acetyl-CoA + H2O + Acetoacetyl-CoA (R01978, EC 2.3.3.10). Catalysed by hydroxymethylglutaryl-CoA synthase: Hmgs (122499254).
(3) (S)-3-Hydroxy-3-methylglutaryl-CoA <=> (R)-Mevalonate. (R)-Mevalonate + CoA + 2 NADP+ <=> (S)-3-Hydroxy-3-methylglutaryl-CoA + 2 NADPH + 2 H+ (R02082, EC 1.1.1.34). Catalysed by hydroxymethylglutaryl-CoA reductase (NADPH): Hmgcr (122499939).
(4) (R)-Mevalonate <=> (R)-5-Phosphomevalonate. ATP + (R)-Mevalonate <=> ADP + (R)-5-Phosphomevalonate (R02245, EC 2.7.1.36). Catalysed by mevalonate kinase: 122510759.
(5) (R)-5-Phosphomevalonate <=> (R)-5-Diphosphomevalonate. ATP + (R)-5-Phosphomevalonate <=> ADP + (R)-5-Diphosphomevalonate (R03245, EC 2.7.4.2). Catalysed by phosphomevalonate kinase: Pmvk (122498963).
(6) (R)-5-Diphosphomevalonate <=> Isopentenyl diphosphate. ATP + (R)-5-Diphosphomevalonate <=> ADP + Orthophosphate + Isopentenyl diphosphate + CO2 (R01121, EC 4.1.1.33). Catalysed by diphosphomevalonate decarboxylase: Mvd (122499152).
(7) Isopentenyl diphosphate <=> Dimethylallyl diphosphate (R01123, EC 5.3.3.2). Catalysed by isopentenyl-diphosphate Delta-isomerase: Idi (122504471).

[Pyrimidine degradation, uracil => beta-alanine, thymine => 3-aminoisobutanoate (module M00046, complete in this genome)]
(1) Uracil <=> 5,6-Dihydrouracil. 5,6-Dihydrouracil + NADP+ <=> Uracil + NADPH + H+ (R00978, EC 1.3.1.2). Catalysed by dihydropyrimidine dehydrogenase (NADP+): su(r) (122499775).
(2) 5,6-Dihydrouracil <=> 3-Ureidopropionate. 5,6-Dihydrouracil + H2O <=> 3-Ureidopropionate (R02269, EC 3.5.2.2). Catalysed by dihydropyrimidinase: CRMP (122500450).
(3) 3-Ureidopropionate <=> beta-Alanine. 3-Ureidopropionate + H2O <=> beta-Alanine + CO2 + Ammonia (R00905, EC 3.5.1.6). Catalysed by beta-ureidopropionase: pyd3 (122499723).
(4) New starting compound: Thymine <=> (R)-5,6-Dihydrothymine. (R)-5,6-Dihydrothymine + NADP+ <=> Thymine + NADPH + H+ (R01415, EC 1.3.1.2). Catalysed by dihydropyrimidine dehydrogenase (NADP+): su(r).
(5) (R)-5,6-Dihydrothymine <=> (R)-3-Ureidoisobutyrate. (R)-5,6-Dihydrothymine + H2O <=> (R)-3-Ureidoisobutyrate (R03055, EC 3.5.2.2). Catalysed by dihydropyrimidinase: CRMP.
(6) (R)-3-Ureidoisobutyrate <=> (R)-3-Amino-2-methylpropanoate. (R)-3-Ureidoisobutyrate + H2O <=> (R)-3-Amino-2-methylpropanoate + CO2 + Ammonia (R04666, EC 3.5.1.6). Catalysed by beta-ureidopropionase: pyd3.

[Tetrahydrobiopterin biosynthesis, GTP => BH4 (module M00842, complete in this genome)]
(1) GTP <=> Formamidopyrimidine nucleoside triphosphate. GTP + H2O <=> Formamidopyrimidine nucleoside triphosphate (R00428, EC 3.5.4.16). Catalysed by GTP cyclohydrolase IA: Pu (122512241).
(2) Formamidopyrimidine nucleoside triphosphate <=> 2,5-Diaminopyrimidine nucleoside triphosphate. Formamidopyrimidine nucleoside triphosphate + H2O <=> 2,5-Diaminopyrimidine nucleoside triphosphate + Formate (R05046, EC 3.5.4.16). Catalysed by GTP cyclohydrolase IA: Pu.
(3) 2,5-Diaminopyrimidine nucleoside triphosphate <=> 2,5-Diamino-6-(5'-triphosphoryl-3',4'-trihydroxy-2'-oxopentyl)-amino-4-oxopyrimidine (R05048, EC 3.5.4.16). Catalysed by GTP cyclohydrolase IA: Pu.
(4) 2,5-Diamino-6-(5'-triphosphoryl-3',4'-trihydroxy-2'-oxopentyl)-amino-4-oxopyrimidine <=> 7,8-Dihydroneopterin 3'-triphosphate. 7,8-Dihydroneopterin 3'-triphosphate + H2O <=> 2,5-Diamino-6-(5'-triphosphoryl-3',4'-trihydroxy-2'-oxopentyl)-amino-4-oxopyrimidine (R04639, EC 3.5.4.16). Catalysed by GTP cyclohydrolase IA: Pu.
(5) 7,8-Dihydroneopterin 3'-triphosphate <=> 6-Pyruvoyltetrahydropterin. 7,8-Dihydroneopterin 3'-triphosphate <=> 6-Pyruvoyltetrahydropterin + Triphosphate (R04286, EC 4.2.3.12). Catalysed by 6-pyruvoyltetrahydropterin/6-carboxytetrahydropterin synthase: purple (122510395).
(6) 6-Pyruvoyltetrahydropterin <=> Tetrahydrobiopterin. Tetrahydrobiopterin + 2 NADP+ <=> 6-Pyruvoyltetrahydropterin + 2 NADPH + 2 H+ (R08208, EC 1.1.1.153). Catalysed by sepiapterin reductase: Sptr (122502862).

[Pyrimidine deoxyribonucleotide biosynthesis, UDP => dTTP (module M00938, complete in this genome)]
(1) UDP <=> dUDP. Reaction R02018 (RnrL, RnrS), as in step 7 of module M00053.
(2) dUDP <=> dUTP. Reaction R02331 (nmdyn-D7, 122500383, 122500385, nmdyn-D6), as in step 8 of module M00053.
(3) dUTP <=> dUMP. dUTP + H2O <=> dUMP + Diphosphate (R02100, EC 3.6.1.23). Catalysed by dUTP diphosphatase: 122511691.
(4) dUMP <=> dTMP. dUMP + 5,10-Methylenetetrahydrofolate <=> Dihydrofolate + dTMP (R02101, EC 2.1.1.45). Catalysed by thymidylate synthase: Ts (122508636).
(5) dTMP <=> dTDP. ATP + dTMP <=> ADP + dTDP (R02094, EC 2.7.4.9). Catalysed by dTMP kinase: 122502792.
(6) dTDP <=> dTTP. ATP + dTDP <=> ADP + dTTP (R02093, EC 2.7.4.6). Catalysed by nucleoside-diphosphate kinase: nmdyn-D7, 122500383, 122500385, nmdyn-D6.

[Guanine ribonucleotide biosynthesis, IMP => GDP,GTP (module M00050, complete in this genome)]
(1) IMP <=> Xanthosine 5'-phosphate. IMP + NAD+ + H2O <=> Xanthosine 5'-phosphate + NADH + H+ (R01130, EC 1.1.1.205). Catalysed by IMP dehydrogenase: ras (122506856).
(2) Xanthosine 5'-phosphate <=> GMP. ATP + Xanthosine 5'-phosphate + Ammonia <=> AMP + Diphosphate + GMP (R01230, EC 6.3.5.2). Catalysed by GMP synthase (glutamine-hydrolysing): bur (122500573). Alternatively: ATP + Xanthosine 5'-phosphate + L-Glutamine + H2O <=> AMP + Diphosphate + GMP + L-Glutamate (R01231, EC 6.3.5.2). Catalysed by GMP synthase (glutamine-hydrolysing): bur.
(3) GMP <=> GDP. ATP + GMP <=> ADP + GDP (R00332, EC 2.7.4.8). Catalysed by guanylate kinase: 122506854.
(4) GDP <=> GTP. ATP + GDP <=> ADP + GTP (R00330, EC 2.7.4.6). Catalysed by nucleoside-diphosphate kinase: nmdyn-D7, 122500383, 122500385, nmdyn-D6.

[Pyrimidine ribonucleotide biosynthesis, UMP => UDP/UTP,CDP/CTP (module M00052, complete in this genome)]
(1) UMP <=> UDP. ATP + UMP <=> ADP + UDP (R00158, EC 2.7.4.14). Catalysed by UMP-CMP kinase: Dak1 (122505868).
(2) UDP <=> UTP. ATP + UDP <=> ADP + UTP (R00156, EC 2.7.4.6). Catalysed by nucleoside-diphosphate kinase: nmdyn-D7, 122500383, 122500385, nmdyn-D6.
(3) UTP <=> CTP. ATP + UTP + Ammonia <=> ADP + Orthophosphate + CTP (R00571, EC 6.3.4.2). Catalysed by CTP synthase: Ctps (122505353). Alternatively: ATP + UTP + L-Glutamine + H2O <=> ADP + Orthophosphate + CTP + L-Glutamate (R00573, EC 6.3.4.2). Catalysed by CTP synthase: Ctps.
(4) CTP <=> CDP. ATP + CDP <=> ADP + CTP (R00570, EC 2.7.4.6). Catalysed by nucleoside-diphosphate kinase: nmdyn-D7, 122500383, 122500385, nmdyn-D6.

[C1-unit interconversion, eukaryotes (module M00141, complete in this genome)]
(1) Tetrahydrofolate <=> 5,10-Methylenetetrahydrofolate. 5,10-Methylenetetrahydrofolate + Glycine + H2O <=> Tetrahydrofolate + L-Serine (R00945, EC 2.1.2.1). Catalysed by glycine hydroxymethyltransferase: Shmt (122504390).
(2) 5,10-Methylenetetrahydrofolate <=> 5,10-Methenyltetrahydrofolate. 5,10-Methylenetetrahydrofolate + NADP+ <=> 5,10-Methenyltetrahydrofolate + NADPH (R01220, EC 1.5.1.5). Catalysed by methylenetetrahydrofolate dehydrogenase (NADP+) / methenyltetrahydrofolate cyclohydrolase / formyltetrahydrofolate synthetase: pug (122511578). Alternatively: 5,10-Methylenetetrahydrofolate + NAD+ <=> 5,10-Methenyltetrahydrofolate + NADH (R01218, EC 1.5.1.15). Catalysed by methylenetetrahydrofolate dehydrogenase(NAD+) / 5,10-methenyltetrahydrofolate cyclohydrolase: Nmdmc (122512661).
(3) 5,10-Methenyltetrahydrofolate <=> 10-Formyltetrahydrofolate. 5,10-Methenyltetrahydrofolate + H2O <=> 10-Formyltetrahydrofolate + H+ (R01655, EC 3.5.4.9). Catalysed by methylenetetrahydrofolate dehydrogenase (NADP+) / methenyltetrahydrofolate cyclohydrolase / formyltetrahydrofolate synthetase: pug; methylenetetrahydrofolate dehydrogenase(NAD+) / 5,10-methenyltetrahydrofolate cyclohydrolase: Nmdmc.
(4) 10-Formyltetrahydrofolate <=> Tetrahydrofolate. Tetrahydrofolate + Formate + ATP <=> ADP + Orthophosphate + 10-Formyltetrahydrofolate (R00943, EC 6.3.4.3). Catalysed by methylenetetrahydrofolate dehydrogenase (NADP+) / methenyltetrahydrofolate cyclohydrolase / formyltetrahydrofolate synthetase: pug.

[Tyrosine degradation, tyrosine => homogentisate (module M00044, complete in this genome)]
(1) L-Tyrosine <=> 3-(4-Hydroxyphenyl)pyruvate. L-Tyrosine + 2-Oxoglutarate <=> 3-(4-Hydroxyphenyl)pyruvate + L-Glutamate (R00734, EC 2.6.1.1, 2.6.1.5). Catalysed by tyrosine aminotransferase: Tat (122506853); aspartate aminotransferase, cytoplasmic: Got1 (122509055); aspartate aminotransferase, mitochondrial: Got2 (122509879).
(2) 3-(4-Hydroxyphenyl)pyruvate <=> Homogentisate. 3-(4-Hydroxyphenyl)pyruvate + Oxygen <=> Homogentisate + CO2 (R02521, EC 1.13.11.27). Catalysed by 4-hydroxyphenylpyruvate dioxygenase: Hpd (122508864).
(3) Homogentisate <=> 4-Maleylacetoacetate. Homogentisate + Oxygen <=> 4-Maleylacetoacetate (R02519, EC 1.13.11.5). Catalysed by homogentisate 1,2-dioxygenase: hgo (122509856).
(4) 4-Maleylacetoacetate <=> 4-Fumarylacetoacetate (R03181, EC 5.2.1.2). Catalysed by maleylacetoacetate isomerase: 122504724.
(5) 4-Fumarylacetoacetate <=> Acetoacetate + Fumarate. Acetoacetate + Fumarate <=> 4-Fumarylacetoacetate + H2O (R01364, EC 3.7.1.2). Catalysed by fumarylacetoacetase: Faa (122501716).

[Coenzyme A biosynthesis, pantothenate => CoA (module M00120, complete in this genome)]
(1) Pantothenate <=> D-4'-Phosphopantothenate. ATP + Pantothenate <=> ADP + D-4'-Phosphopantothenate (R03018, EC 2.7.1.33). Catalysed by type II pantothenate kinase: fbl (122511685).
(2) D-4'-Phosphopantothenate <=> (R)-4'-Phosphopantothenoyl-L-cysteine. ATP + D-4'-Phosphopantothenate + L-Cysteine <=> AMP + Diphosphate + (R)-4'-Phosphopantothenoyl-L-cysteine (R04230, EC 6.3.2.51). Catalysed by phosphopantothenate---cysteine ligase (ATP): Ppcs (122500557).
(3) (R)-4'-Phosphopantothenoyl-L-cysteine <=> Pantetheine 4'-phosphate. (R)-4'-Phosphopantothenoyl-L-cysteine <=> Pantetheine 4'-phosphate + CO2 (R03269, EC 4.1.1.36). Catalysed by phosphopantothenoylcysteine decarboxylase: Ppcdc (122512152).
(4) Pantetheine 4'-phosphate <=> Dephospho-CoA. ATP + Pantetheine 4'-phosphate <=> Diphosphate + Dephospho-CoA (R03035, EC 2.7.7.3). Catalysed by phosphopantetheine adenylyltransferase / dephospho-CoA kinase: Ppat-Dpck (122506595).
(5) Dephospho-CoA <=> CoA. ATP + Dephospho-CoA <=> ADP + CoA (R00130, EC 2.7.1.24). Catalysed by phosphopantetheine adenylyltransferase / dephospho-CoA kinase: Ppat-Dpck.

[Sphingosine biosynthesis (module M00099, complete in this genome)]
(1) Palmitoyl-CoA <=> 3-Dehydrosphinganine. Palmitoyl-CoA + L-Serine <=> 3-Dehydrosphinganine + CoA + CO2 (R01281, EC 2.3.1.50). Catalysed by serine palmitoyltransferase: Spt-I (122498635), lace (122504215).
(2) 3-Dehydrosphinganine <=> Sphinganine. Sphinganine + NADP+ <=> 3-Dehydrosphinganine + NADPH + H+ (R02978, EC 1.1.1.102). Catalysed by 3-dehydrosphinganine reductase: Kdsr (122506424).
(3) Sphinganine <=> Dihydroceramide. Acyl-CoA + Sphinganine <=> CoA + Dihydroceramide (R06517, EC 2.3.1.291). Catalysed by sphingoid base N-palmitoyltransferase: schlank (122510284).
(4) Dihydroceramide <=> N-Acylsphingosine. Dihydroceramide + 2 Ferrocytochrome b5 + Oxygen + 2 H+ <=> N-Acylsphingosine + 2 Ferricytochrome b5 + 2 H2O (R06519, EC 1.14.19.17). Catalysed by sphingolipid 4-desaturase/C4-monooxygenase: ifc (122497894).
(5) N-Acylsphingosine <=> Sphingosine. N-Acylsphingosine + H2O <=> Fatty acid + Sphingosine (R01494, EC 3.5.1.23). Catalysed by alkaline ceramidase: bwa (122510393); neutral ceramidase: CDase (122497629).

[N-glycan precursor trimming (module M00073, complete in this genome)]
(1) (Glc)3 (GlcNAc)2 (Man)9 (Asn)1 <=> (Glc)2 (GlcNAc)2 (Man)9 (Asn)1. H2O + G00009 <=> beta-D-Glucose + G00171 (R05979, EC 3.2.1.106). Catalysed by mannosyl-oligosaccharide glucosidase: GCS1 (122502337).
(2) (Glc)2 (GlcNAc)2 (Man)9 (Asn)1 <=> (Glc)1 (GlcNAc)2 (Man)9 (Asn)1. H2O + G00171 <=> D-Glucose + G00010 (R05980, EC 3.2.1.207). Catalysed by mannosyl-oligosaccharide alpha-1,3-glucosidase: GCS2alpha (122511572).
(3) (Glc)1 (GlcNAc)2 (Man)9 (Asn)1 <=> (GlcNAc)2 (Man)9 (Asn)1. H2O + G00010 <=> D-Glucose + G00011 (R05981, EC 3.2.1.207). Catalysed by mannosyl-oligosaccharide alpha-1,3-glucosidase: GCS2alpha.
(4) (GlcNAc)2 (Man)9 (Asn)1 <=> (GlcNAc)2 (Man)8 (Asn)1. H2O + G00011 <=> D-Mannose + G10694 (R06722, EC 3.2.1.209). Catalysed by endoplasmic reticulum Man9GlcNAc2 1,2-alpha-mannosidase: alpha-Man-Ib (122499091).
(5) (GlcNAc)2 (Man)8 (Asn)1 <=> (GlcNAc)2 (Man)5 (Asn)1. G10694 + 3 H2O <=> G00012 + 3 D-Mannose (R12479, EC 3.2.1.113). Catalysed by mannosyl-oligosaccharide alpha-1,2-mannosidase: alpha-Man-Ia (122503429).

[Molybdenum cofactor biosynthesis, GTP => molybdenum cofactor (module M00880, complete in this genome)]
(1) GTP <=> (8S)-3',8-Cyclo-7,8-dihydroguanosine 5'-triphosphate. GTP + S-Adenosyl-L-methionine + Reduced acceptor <=> (8S)-3',8-Cyclo-7,8-dihydroguanosine 5'-triphosphate + 5'-Deoxyadenosine + L-Methionine + Acceptor (R09394, EC 4.1.99.22). Catalysed by GTP 3',8-cyclase / cyclic pyranopterin monophosphate synthase: Mocs1 (122512098).
(2) (8S)-3',8-Cyclo-7,8-dihydroguanosine 5'-triphosphate <=> Precursor Z. (8S)-3',8-Cyclo-7,8-dihydroguanosine 5'-triphosphate + H2O <=> Precursor Z + Diphosphate (R11372, EC 4.6.1.17). Catalysed by GTP 3',8-cyclase / cyclic pyranopterin monophosphate synthase: Mocs1.
(3) Precursor Z <=> Molybdopterin. Precursor Z + 2 Thiocarboxy-[sulfur-carrier protein] <=> Molybdopterin + 2 Sulfur-carrier protein (R09395, EC 2.8.1.12). Catalysed by molybdopterin synthase catalytic subunit: Mocs2B (122504723).
(4) Molybdopterin <=> Adenylated molybdopterin. ATP + Molybdopterin <=> Diphosphate + Adenylated molybdopterin (R09726, EC 2.7.7.75). Catalysed by gephyrin: cin (122501357).
(5) Adenylated molybdopterin <=> Molybdoenzyme molybdenum cofactor. Adenylated molybdopterin + Molybdate <=> Molybdoenzyme molybdenum cofactor + AMP + H2O (R09735, EC 2.10.1.1). Catalysed by gephyrin: cin.

[Guanine ribonucleotide degradation, GMP => Urate (module M00959, complete in this genome)]
(1) GMP <=> Guanosine. GMP + H2O <=> Guanosine + Orthophosphate (R01227, EC 3.1.3.5). Catalysed by 5'-nucleotidase: Nt5b; 5'-nucleotidase: 122511480.
(2) Guanosine <=> Guanine. Guanosine + Orthophosphate <=> Guanine + alpha-D-Ribose 1-phosphate (R02147, EC 2.4.2.1). Catalysed by purine-nucleoside phosphorylase: 122509896.
(3) Guanine <=> Xanthine. Guanine + H2O <=> Xanthine + Ammonia (R01676, EC 3.5.4.3). Catalysed by guanine deaminase: DhpD (122511730).
(4) Xanthine <=> Urate. Reaction R02103 (ry), as in step 7 of module M00958. Alternatively: Reaction R02107 (ry), as in step 7 of module M00958.

[Methionine degradation (module M00035, complete in this genome)]
(1) L-Methionine <=> S-Adenosyl-L-methionine. Orthophosphate + Diphosphate + S-Adenosyl-L-methionine <=> ATP + L-Methionine + H2O (R00177, EC 2.5.1.6). Catalysed by S-adenosylmethionine synthetase: Sam-S (122512068).
(2) S-Adenosyl-L-methionine <=> S-Adenosyl-L-homocysteine. S-Adenosyl-L-methionine + DNA cytosine <=> S-Adenosyl-L-homocysteine + 5-Methylcytosine in DNA (R04858, EC 2.1.1.37). Catalysed by DNA (cytosine-5)-methyltransferase 1: 122510470.
(3) S-Adenosyl-L-homocysteine <=> L-Homocysteine. S-Adenosyl-L-homocysteine + H2O <=> Adenosine + L-Homocysteine (R00192, EC 3.13.2.1). Catalysed by adenosylhomocysteinase: Ahcy (122498948), 122500244.
(4) L-Serine + L-Homocysteine <=> L-Cystathionine. L-Serine + L-Homocysteine <=> L-Cystathionine + H2O (R01290, EC 4.2.1.22). Catalysed by cystathionine beta-synthase: 122503341, 122503342, 122503374.

[Adenine ribonucleotide biosynthesis, IMP => ADP,ATP (module M00049, complete in this genome)]
(1) IMP <=> N6-(1,2-Dicarboxyethyl)-AMP. GTP + IMP + L-Aspartate <=> GDP + Orthophosphate + N6-(1,2-Dicarboxyethyl)-AMP (R01135, EC 6.3.4.4). Catalysed by adenylosuccinate synthase: Adss (122504428).
(2) N6-(1,2-Dicarboxyethyl)-AMP <=> AMP. N6-(1,2-Dicarboxyethyl)-AMP <=> Fumarate + AMP (R01083, EC 4.3.2.2). Catalysed by adenylosuccinate lyase: Adsl.
(3) AMP => ADP. ATP + AMP <=> 2 ADP (R00127, EC 2.7.4.3). Catalysed by adenylate kinase: Ak1 (122509454), Ak2 (122509907); adenylate kinase: Ak6 (122511119). Alternatively: Nucleoside triphosphate + AMP <=> NDP + ADP (R00333, EC 2.7.4.10). Catalysed by nucleoside-triphosphate--adenylate kinase: Ak3 (122506035).
(4) ADP <=> ATP. ATP + NDP <=> ADP + Nucleoside triphosphate (R00331, EC 2.7.4.6). Catalysed by nucleoside-diphosphate kinase: nmdyn-D7, 122500383, 122500385, nmdyn-D6.

[Inositol phosphate metabolism, PI=> PIP2 => Ins(1,4,5)P3 => Ins(1,3,4,5)P4 (module M00130, complete in this genome)]
(1) 1-Phosphatidyl-D-myo-inositol <=> 1-Phosphatidyl-1D-myo-inositol 4-phosphate. ATP + 1-Phosphatidyl-D-myo-inositol <=> ADP + 1-Phosphatidyl-1D-myo-inositol 4-phosphate (R03361, EC 2.7.1.67). Catalysed by phosphatidylinositol 4-kinase A: Pi4KIIIalpha (122512257); phosphatidylinositol 4-kinase type 2: Pi4KIIalpha (122509004); phosphatidylinositol 4-kinase B: fwd (122504253).
(2) 1-Phosphatidyl-1D-myo-inositol 4-phosphate <=> 1-Phosphatidyl-D-myo-inositol 4,5-bisphosphate. ATP + 1-Phosphatidyl-1D-myo-inositol 4-phosphate <=> ADP + 1-Phosphatidyl-D-myo-inositol 4,5-bisphosphate (R03469, EC 2.7.1.68). Catalysed by 1-phosphatidylinositol-4-phosphate 5-kinase: PIP5K59B (122510667).
(3) 1-Phosphatidyl-D-myo-inositol 4,5-bisphosphate <=> D-myo-Inositol 1,4,5-trisphosphate. 1-Phosphatidyl-D-myo-inositol 4,5-bisphosphate + H2O <=> D-myo-Inositol 1,4,5-trisphosphate + 1,2-Diacyl-sn-glycerol (R03435, EC 3.1.4.11). Catalysed by phosphatidylinositol phospholipase C, gamma-1: sl (122501490); phosphatidylinositol phospholipase C, beta: 122498130, Plc21C (122503839), 122504913; phosphatidylinositol phospholipase C, epsilon: 122506461.
(4) D-myo-Inositol 1,4,5-trisphosphate <=> 1D-myo-Inositol 1,3,4,5-tetrakisphosphate. ATP + D-myo-Inositol 1,4,5-trisphosphate <=> ADP + 1D-myo-Inositol 1,3,4,5-tetrakisphosphate (R03433, EC 2.7.1.127). Catalysed by 1D-myo-inositol-triphosphate 3-kinase: IP3K1 (122506503), IP3K2 (122510331).

[Glycosaminoglycan biosynthesis, linkage tetrasaccharide (module M00057, complete in this genome)]
(1) [Protein]-L-serine <=> (Xyl)1 (Ser)1. UDP-D-xylose + [Protein]-L-serine <=> UDP + G00154 (R05925, EC 2.4.2.26). Catalysed by protein xylosyltransferase: 122498111.
(2) (Xyl)1 (Ser)1 <=> (Gal)1 (Xyl)1 (Ser)1. UDP-D-galactose + G00154 <=> UDP + G00155 (R05926, EC 2.4.1.133). Catalysed by xylosylprotein 4-beta-galactosyltransferase: beta4GalT7 (122507723).
(3) (Gal)1 (Xyl)1 (Ser)1 <=> (Gal)2 (Xyl)1 (Ser)1. UDP-D-galactose + G00155 <=> UDP + G00156 (R05927, EC 2.4.1.134). Catalysed by galactosylxylosylprotein 3-beta-galactosyltransferase: beta3GalTII (122499156).
(4) (Gal)2 (Xyl)1 (Ser)1 <=> (Gal)2 (GlcA)1 (Xyl)1 (Ser)1. UDP-D-glucuronate + G00156 <=> UDP + G00157 (R05928, EC 2.4.1.135). Catalysed by galactosylgalactosylxylosylprotein 3-beta-glucuronosyltransferase 3: GlcAT-I (122510429).

[Glycine cleavage system (module M00621, complete in this genome)]
(1) Glycine + Lipoylprotein <=> [Protein]-S8-aminomethyldihydrolipoyllysine + CO2 (R03425, EC 1.4.4.2). Catalysed by glycine cleavage system P protein (glycine dehydrogenase): 122507107.
(2) [Protein]-S8-aminomethyldihydrolipoyllysine + Tetrahydrofolate <=> Dihydrolipoylprotein + 5,10-Methylenetetrahydrofolate + Ammonia (R04125, EC 2.1.2.10). Catalysed by glycine cleavage system T protein (aminomethyltransferase): 122502804.
(3) Dihydrolipoylprotein <=> Lipoylprotein. Dihydrolipoylprotein + NAD+ <=> Lipoylprotein + NADH + H+ (R03815, EC 1.8.1.4). Catalysed by dihydrolipoyl dehydrogenase: 122497844.
